One subsystem of Path2Models BMID000000140264, a genome-scale metabolic model of Escherichia coli O1:K1 / APEC: 4 reactions and 7 genes.
The model assigns no subsystems; reactions are grouped by the KEGG pathway of their KEGG reaction, so a group may be only a fragment of its pathway. Arrows are two-way because the pipeline did not curate directions.

- 2,4-Diamino-6-nitrotoluene <-> 2,4-Diamino-6-hydroxylaminotoluene in the intracellular. R08034 (EC 1.12.7.2, 1.12.99.6, 1.2.7.1, 1.2.7.4, 1.2.99.2, 2.1.1.245), encoded by APECO1_3425 or APECO1_3428 or APECO1_76 or APECO1_77. KEGG R08034.
- H2O + 2-hydroxylamino-4,6-dinitrotoluene + 2 NAD(+) <-> 2 H(+) + 2 NADH(2-) + 2,4,6-trinitrotoluene in the intracellular. R08042 (EC 1.-.-.-), encoded by APECO1_1242 or APECO1_1470 or APECO1_732. KEGG R08042.
- 2 H(+) + 2 NADH(2-) + 2,4,6-trinitrotoluene <-> 4-hydroxylamino-2,6-dinitrotoluene + H2O + 2 NAD(+) in the intracellular. R08017 (EC 1.-.-.-), encoded by APECO1_1242 or APECO1_1470 or APECO1_732. KEGG R08017.
- 2 H(+) + 2,4,6-trinitrotoluene + 2 NADPH <-> 4-hydroxylamino-2,6-dinitrotoluene + H2O + 2 NADP(+) in the intracellular. R08014 (EC 1.-.-.-, 1.7.1.-), encoded by APECO1_1242 or APECO1_1470 or APECO1_732. KEGG R08014.

Genes: APECO1_3425, APECO1_3428, APECO1_76, APECO1_77, APECO1_1242, APECO1_1470, APECO1_732

Subsystem: Nitrotoluene degradation